# Alanine, aspartate and glutamate metabolism - Francisella philomiragia subsp. philomiragia ATCC 25015 O#319L
KEGG pathway fpt00250
Organism: Francisella philomiragia subsp. philomiragia ATCC 25015 O#319L (Prokaryotes > Bacteria > other Gammaproteobacteria > Francisella)
Genes are placed on KEGG's reference pathway by orthology. The organism may not use every step.
Class: Metabolism > Amino acid metabolism

GABA (gamma-Aminobutyrate) shunt (module M00027, partly present)
1) L-Glutamate => 4-Aminobutanoate. L-Glutamate <=> 4-Aminobutanoate + CO2 (R00261, EC 4.1.1.15). Catalysed by glutamate decarboxylase: BZ13_1128.
2) 4-Aminobutanoate <=> Succinate semialdehyde. Reaction R01648 or R10178. No gene is listed for this step.
3) Succinate semialdehyde => Succinate. Succinate semialdehyde + NAD+ + H2O <=> Succinate + NADH + H+ (R00713, EC 1.2.1.16). Catalysed by succinate-semialdehyde dehydrogenase / glutarate-semialdehyde dehydrogenase: BZ13_1328. Alternatively: Succinate semialdehyde + NADP+ + H2O <=> Succinate + NADPH + H+ (R00714, EC 1.2.1.16, 1.2.1.79). Catalysed by succinate-semialdehyde dehydrogenase / glutarate-semialdehyde dehydrogenase: BZ13_1328.

Further reactions
  L-Glutamate <=> Ammonia + 2-Oxoglutarate. L-Glutamate + NADP+ + H2O <=> 2-Oxoglutarate + Ammonia + NADPH + H+ (R00248, EC 1.4.1.4). Catalysed by glutamate dehydrogenase (NADP+): gdh (BZ13_916).
  L-Glutamate => L-Glutamine. ATP + L-Glutamate + Ammonia <=> ADP + Orthophosphate + L-Glutamine (R00253, EC 6.3.1.2). Catalysed by glutamine synthetase: BZ13_1374.
  L-Glutamine => Ammonia + L-Glutamate. L-Glutamine + H2O <=> L-Glutamate + Ammonia (R00256, EC 3.5.1.2, 6.3.5.5). Catalysed by glutaminase: glsA (BZ13_1373); carbamoyl-phosphate synthase large subunit: carB (BZ13_1238); carbamoyl-phosphate synthase small subunit: carA (BZ13_1239).
  L-Glutamine => Carbamoyl phosphate. 2 ATP + L-Glutamine + HCO3- + H2O <=> 2 ADP + Orthophosphate + L-Glutamate + Carbamoyl phosphate (R00575, EC 6.3.5.5). Catalysed by carbamoyl-phosphate synthase large subunit: carB; carbamoyl-phosphate synthase small subunit: carA.
  2-Oxoglutaramate => 2-Oxoglutarate. 2-Oxoglutaramate + H2O <=> 2-Oxoglutarate + Ammonia (R00269, EC 3.5.1.3). Catalysed by omega-amidase: BZ13_699.
  L-Glutamine => D-Glucosamine 6-phosphate. L-Glutamine + D-Fructose 6-phosphate <=> L-Glutamate + D-Glucosamine 6-phosphate (R00768, EC 2.6.1.16). Catalysed by glutamine---fructose-6-phosphate transaminase (isomerizing): glmS (BZ13_1699), BZ13_65.
  L-Glutamine => 5-Phosphoribosylamine. 5-Phosphoribosylamine + Diphosphate + L-Glutamate <=> L-Glutamine + 5-Phospho-alpha-D-ribose 1-diphosphate + H2O (R01072, EC 2.4.2.14). Catalysed by amidophosphoribosyltransferase: purF (BZ13_1127).
  (S)-1-Pyrroline-5-carboxylate <=> L-Glutamate. (S)-1-Pyrroline-5-carboxylate + NAD+ + 2 H2O <=> L-Glutamate + NADH + H+ (R00707, EC 1.2.1.88). Catalysed by RHH-type transcriptional regulator, proline utilization regulon repressor / proline dehydrogenase / delta 1-pyrroline-5-carboxylate dehydrogenase: BZ13_106.
  (S)-1-Pyrroline-5-carboxylate <=> L-Glutamate. (S)-1-Pyrroline-5-carboxylate + NADP+ + 2 H2O <=> L-Glutamate + NADPH + H+ (R00708, EC 1.2.1.88). Catalysed by RHH-type transcriptional regulator, proline utilization regulon repressor / proline dehydrogenase / delta 1-pyrroline-5-carboxylate dehydrogenase: BZ13_106.
  2-Oxosuccinamate => Oxaloacetate. 2-Oxosuccinamate + H2O <=> Oxaloacetate + Ammonia (R00348, EC 3.5.1.3). Catalysed by omega-amidase: BZ13_699.
  L-Aspartate <=> Oxaloacetate. L-Aspartate + 2-Oxoglutarate <=> Oxaloacetate + L-Glutamate (R00355, EC 2.6.1.1). Catalysed by aspartate aminotransferase: BZ13_1155, BZ13_1628, BZ13_91.
  L-Aspartate => Oxaloacetate. L-Aspartate + H2O + Oxygen <=> Oxaloacetate + Ammonia + Hydrogen peroxide (R00357, EC 1.4.3.16). Catalysed by L-aspartate oxidase: nadB (BZ13_155).
  L-Aspartate => L-Alanine. L-Aspartate <=> L-Alanine + CO2 (R00397, EC 4.1.1.12). Catalysed by aspartate 4-decarboxylase: aspD (BZ13_1555).
  L-Asparagine => L-Aspartate. L-Asparagine + H2O <=> L-Aspartate + Ammonia (R00485, EC 3.5.1.1). Catalysed by L-asparaginase: ansA (BZ13_1789), BZ13_463; L-asparaginase / beta-aspartyl-peptidase: BZ13_503.
  L-Aspartate => N6-(1,2-Dicarboxyethyl)-AMP. GTP + IMP + L-Aspartate <=> GDP + Orthophosphate + N6-(1,2-Dicarboxyethyl)-AMP (R01135, EC 6.3.4.4). Catalysed by adenylosuccinate synthase: purA (BZ13_1379).
  N6-(1,2-Dicarboxyethyl)-AMP => Fumarate. N6-(1,2-Dicarboxyethyl)-AMP <=> Fumarate + AMP (R01083, EC 4.3.2.2). Catalysed by adenylosuccinate lyase: purB (BZ13_1121).
  L-Aspartate => N-Carbamoyl-L-aspartate. Carbamoyl phosphate + L-Aspartate <=> Orthophosphate + N-Carbamoyl-L-aspartate (R01397, EC 2.1.3.2). Catalysed by aspartate carbamoyltransferase catalytic subunit: pyrB (BZ13_1237).
  L-Aspartate => N-(L-Arginino)succinate. ATP + L-Citrulline + L-Aspartate <=> AMP + Diphosphate + N-(L-Arginino)succinate (R01954, EC 6.3.4.5). Catalysed by argininosuccinate synthase: argG (BZ13_1476).
  N-(L-Arginino)succinate => Fumarate. N-(L-Arginino)succinate <=> Fumarate + L-Arginine (R01086, EC 4.3.2.1). Catalysed by argininosuccinate lyase: argH (BZ13_1475).

Compounds on the reference map, across all species
Ammonia; Pyruvate; L-Glutamate; 2-Oxoglutarate; Oxaloacetate; L-Alanine; Succinate; L-Aspartate; L-Glutamine; Fumarate; L-Asparagine; Citrate; Carbamoyl phosphate; Succinate semialdehyde; 4-Aminobutanoate; D-Glucosamine 6-phosphate; D-Aspartate; N-Carbamoyl-L-aspartate; 2-Oxoglutaramate; N-Acetyl-L-aspartate; 2-Oxosuccinamate; 5-Phosphoribosylamine; N-(L-Arginino)succinate; N6-(1,2-Dicarboxyethyl)-AMP; (S)-1-Pyrroline-5-carboxylate; N-Acetylaspartylglutamate; beta-Citryl-L-glutamate; N-Acetylaspartylglutamylglutamate

Related pathways
  Glycolysis / Gluconeogenesis; Citrate cycle (TCA cycle); Arginine biosynthesis; Purine metabolism; Pyrimidine metabolism; Glycine, serine and threonine metabolism; Monobactam biosynthesis; Lysine biosynthesis; Arginine and proline metabolism; Histidine metabolism; beta-Alanine metabolism; Cyanoamino acid metabolism; D-Amino acid metabolism; Glutathione metabolism; Amino sugar and nucleotide sugar metabolism; Pyruvate metabolism; Glyoxylate and dicarboxylate metabolism; Butanoate metabolism; C5-Branched dibasic acid metabolism; Nicotinate and nicotinamide metabolism; Pantothenate and CoA biosynthesis; Porphyrin metabolism; Nitrogen metabolism
